Organism: Saccharomyces cerevisiae
Category: Metabolic

Summary:
The biosynthesis of cardiolipin (CL) begins in the endoplasmic reticulum. Glycerone phosphate interacts with an NADPH resulting in the release of NADP and glycerol 3-phosphate. Glycerol 3-phosphate reacts with glycerol-3-phosphate O-acyltransferase resulting in the release of 1-acyl-sn-glycerol 3-phosphate (lysophosphatidic acid or LysoPA). The resulting compound reacts with an acyl-CoA via lysophosphatidate acyltransferase, resulting in the release of a phosphatidic acid (PA or 1,2-diacyl-sn-glycerol 3-phosphate). Phosphatidic acid is transported to the mitochondrial outer membrane. Once in, it gets transported into the mitochondrial inner membrane. The phosphatidic acid reacts with cytidine triphosphate through a phosphatidate cytidyltransferase resulting in the release of a CDP-diacylglycerol (CDP-DG). The resulting compound reacts with a glycerol 3-phosphate through a CDP-diacylglycerol-glycerol-3-phosphate 3-phosphatidyltransferase resulting in the release of cytidine monophosphate and phosphatidylglycerophosphate (PGP). PGP reacts with phosphatidylglycerophosphatase GEP4 resulting in the release of phosphatidylglycerol (PG). PG reacts with a CDP-DG through a cardiolipin synthase resulting in the release of CL and cytidine monophosphate. Cardiolipin remodelling begins with the removal of an acyl chain to form 1-monolysocardiolipin (1-MLCL) via the lipase Cld1p. This is followed by the enzyme Taz1p transferring an acyl chain from a phospholipid (e.g. phosphatidylcholine) to reform cardiolipin.

Proteins:
Glycerol-3-phosphate O-acyltransferase 2 (GPT2, P36148); Glycerol-3-phosphate O-acyltransferase 1 (SCT1, P32784); acyl-CoA:lyso-phospholipid acyltransferase (ALE1, Q08548); Probable 1-acyl-sn-glycerol-3-phosphate acyltransferase (SLC1, P33333); Lipase 4 (TGL4, P36165); Lysophosphatidic acid:oleoyl-CoA acyltransferase 1 (LOA1, Q06508); Lipase 5 (TGL5, Q12043); CDP-diacylglycerol--glycerol-3-phosphate 3-phosphatidyltransferase (PGS1, P25578); Phosphatidate cytidylyltransferase, mitochondrial (TAM41, P53230); Phosphatidylglycerophosphatase GEP4, mitochondrial (GEP4, P38812); Protein UPS1, mitochondrial (UPS1, Q05776); Mitochondrial distribution and morphology protein 34 (MDM34, P53083); Phosphatidate cytidylyltransferase (CDS1, P38221); Mitochondrial distribution and morphology protein 35 (MDM35, O60200); Maintenance of mitochondrial morphology protein 1 (MMM1, P41800); Mitochondrial distribution and morphology protein 10 (MDM10, P18409); Mitochondrial distribution and morphology protein 12 (MDM12, Q92328); Cardiolipin synthase (CMP-forming) (CRD1, Q07560); lipase Cldp1 (CENPK1137D_3078, N1P9W4); transacylase Taz1p (CENPK1137D_1833, N1NWI7)

Metabolites:
(2E)-Hexadecenoyl-CoA; 1-MLCL(0:0/16:0/16:0/16:0); 1-palmitoylglycerol 3-phosphate; 2-MLCL(16:0/16:0/16:0/0:0); CDP-DG(15:1(11Z)/15:1(9Z)); CDP-DG(18:1(11Z)/24:0); CL(15:1(11Z)/15:1(9Z)/18:1(11Z)/24:0); Coenzyme A; Cytidine monophosphate; Cytidine triphosphate; Glycerol 3-phosphate; Glycerone phosphate; Hydrogen Ion; NADP; NADPH; PA(15:1(11Z)/15:1(9Z)); PG(15:1(11Z)/15:1(9Z)); PGP(15:1(11Z)/15:1(9Z)); Palmityl-CoA; Phosphate; Pyrophosphate; Water

Steps:
1. Hydrogen Ion + Glycerone phosphate + NADPH => NADP + Glycerol 3-phosphate
2. (2E)-Hexadecenoyl-CoA + Glycerol 3-phosphate => Coenzyme A + 1-palmitoylglycerol 3-phosphate; enzyme: Glycerol-3-phosphate O-acyltransferase (GPT2, SCT1)
3. Palmityl-CoA + 1-palmitoylglycerol 3-phosphate => Coenzyme A + PA(15:1(11Z)/15:1(9Z)); enzyme: oleoyl-CoA: lysophosphatidate acyltransferase (LOA1, ALE1, TGL4, SLC1, TGL5)
4. Transport: PA(15:1(11Z)/15:1(9Z)) [Endoplasmic Reticulum] => PA(15:1(11Z)/15:1(9Z)) [Mitochondrial Outer Membrane]; transporter: ERMES COMPLEX (MMM1, MDM12, MDM10, MDM34)
5. Transport: PA(15:1(11Z)/15:1(9Z)) [Mitochondrial Outer Membrane] => PA(15:1(11Z)/15:1(9Z)) [Inner Membrane]; transporter: Ups1/Mdm35p heterodimer (UPS1, MDM35)
6. Cytidine triphosphate + PA(15:1(11Z)/15:1(9Z)) + Hydrogen Ion => CDP-DG(15:1(11Z)/15:1(9Z)) + Pyrophosphate; enzyme: Phosphatidate cytidylyltransferase (CDS1, TAM41); EC 2.7.7.41
7. CDP-DG(15:1(11Z)/15:1(9Z)) + Glycerol 3-phosphate => Cytidine monophosphate + Hydrogen Ion + PGP(15:1(11Z)/15:1(9Z)); enzyme: CDP-diacylglycerol--glycerol-3-phosphate 3-phosphatidyltransferase (PGS1); EC 2.7.8.5
8. Water + PGP(15:1(11Z)/15:1(9Z)) => PG(15:1(11Z)/15:1(9Z)) + Phosphate; enzyme: Phosphatidylglycerophosphatase GEP4, mitochondrial (GEP4); EC 3.1.3.27
9. PG(15:1(11Z)/15:1(9Z)) + CDP-DG(18:1(11Z)/24:0) => Cytidine monophosphate + CL(15:1(11Z)/15:1(9Z)/18:1(11Z)/24:0) + Hydrogen Ion; enzyme: Cardiolipin synthase (CMP-forming) (CRD1); EC 2.7.8.41
10. CL(15:1(11Z)/15:1(9Z)/18:1(11Z)/24:0) => CL(15:1(11Z)/15:1(9Z)/18:1(11Z)/24:0) (the change is not specified)
11. CL(15:1(11Z)/15:1(9Z)/18:1(11Z)/24:0) => 1-MLCL(0:0/16:0/16:0/16:0); enzyme: lipase Cldp1 (CENPK1137D_3078)
12. 1-MLCL(0:0/16:0/16:0/16:0) => 2-MLCL(16:0/16:0/16:0/0:0)
13. 2-MLCL(16:0/16:0/16:0/0:0) => 2-MLCL(16:0/16:0/16:0/0:0) (the change is not specified)
14. 2-MLCL(16:0/16:0/16:0/0:0) => CL(15:1(11Z)/15:1(9Z)/18:1(11Z)/24:0); enzyme: transacylase Taz1p (CENPK1137D_1833)

Pathway: Cardiolipin Biosynthesis CL(15:1(11Z)/15:1(9Z)/18:1(11Z)/24:0) (SMP0011138, PW011996)